Alanine and aspartate metabolism in Escherichia coli 2848050
Subsystem of AGORA2 Escherichia coli 2848050, a genome-scale metabolic model of Escherichia coli 2848050, version 2.01. It holds 12 reactions and 19 genes.

1. Alanine Racemase (ALAR), EC 5.1.1.1
   L-alanine ⇌ D-alanine  (cytosol)
   Genes: 1116127.3.1359.peg or 1116127.3.4404.peg
   Rhea 20252; KEGG R00401; MetaNetX MNXR95693

2. D-alanine--D-alanine ligase (EC 6.3.2.4) (ALAALA)
   2 D-alanine + ATP → ADP + D-Alanyl-D-alanine + H+ + phosphate  (cytosol)
   MetaNetX MNXR614

3. D-Amino acid dehydrogenase (DAAD), EC 1.4.99.1
   D-alanine + FAD + H2O → FADH2 + Ammonium + Pyruvate  (cytosol)
   Genes: EC2848050_RS06920 or WP_001266908.1
   MetaNetX MNXR82105

4. N-Acetyl-L-Aspartate Amidohydrolase (NACASPAH), EC 3.5.1.15
   N-acetyl-L-aspartate(2-) + H2O → Acetate + L-aspartate  (cytosol)
   Genes: EC2848050_RS09790
   MetaNetX MNXR101806

5. Argininosuccinate Synthase (ARGSS), EC 6.3.4.5
   L-aspartate + ATP + L-citrulline → AMP + N(omega)-(L-Arginino)succinate + H+ + Diphosphate  (cytosol)
   Genes: 1116127.3.3532_23.peg
   Rhea 10935; KEGG R01954; MetaNetX MNXR95949

6. Argininosuccinate Lyase (ARGSL), EC 4.3.2.1
   N(omega)-(L-Arginino)succinate ⇌ L-arginine + Fumarate  (cytosol)
   Genes: 1116127.3.1313_25.peg or 1116127.3.4315_26.peg
   Rhea 24023; KEGG R01086; MetaNetX MNXR95948

7. Asparagine Synthase (Glutamine-Hydrolysing) (ASNS1), EC 6.3.5.4
   L-aspartate + ATP + L-glutamine + H2O → AMP + L-asparagine + L-glutamate + H+ + Diphosphate  (cytosol)
   Genes: 1116127.3.725_11.peg
   Rhea 12231; KEGG R00578; MetaNetX MNXR96059

8. L Aspartate ammonia ligase ADP forming (ASPNH4L)
   L-aspartate + ATP + Ammonium ⇌ ADP + L-asparagine + H+ + phosphate  (cytosol)
   Genes: WP_001717138.1 or EC2848050_RS16925
   MetaNetX MNXR93660

9. L-Asparagine Amidohydrolase / Cyanoamino Acid Metabolism / Nitrogen Metabolism Ec:3.5.1.1 Ec:3.5.1.38 (r0127)
   L-asparagine + H2O → L-aspartate + Ammonium  (cytosol)
   Genes: 1116127.3.1920_16.peg or 1116127.3.3294_15.peg
   MetaNetX MNXR81754

10. asparagine synthetase (ASNS2), EC 6.3.1.1
   L-aspartate + ATP + Ammonium → AMP + L-asparagine + H+ + Diphosphate  (cytosol)
   Genes: 1116127.3.4090.peg
   MetaNetX MNXR81756

11. L-aspartase (ASPT), EC 4.3.1.1
   L-aspartate → Fumarate + Ammonium  (cytosol)
   Genes: EC2848050_RS22990 or WP_000069437.1
   Rhea 16604; KEGG R00490; MetaNetX MNXR96099

12. Aspartate Transaminase (ASPTA), EC 2.6.1.1
   2-Oxoglutarate + L-aspartate ⇌ L-glutamate + Oxaloacetate  (cytosol)
   Genes: 1116127.3.1002.peg or 1116127.3.3474.peg or 1116127.3.4784.peg
   Rhea 21827; KEGG R00355; MetaNetX MNXR96079

Genes: 1116127.3.1359.peg, 1116127.3.4404.peg, 1116127.3.1313_25.peg, 1116127.3.4315_26.peg, 1116127.3.3532_23.peg, 1116127.3.725_11.peg, 1116127.3.4090.peg, WP_001717138.1, EC2848050_RS16925, EC2848050_RS22990, WP_000069437.1, 1116127.3.1002.peg, 1116127.3.3474.peg, 1116127.3.4784.peg, EC2848050_RS06920, WP_001266908.1, EC2848050_RS09790, 1116127.3.1920_16.peg, 1116127.3.3294_15.peg